SRR9205625.asm1 (Gibbons-Lab/2021_microbiome_course_data): Glutamate metabolism
Organism: an organism or community that the file does not name
8 reactions and 10 genes.
The model file names no subsystems; reactions are grouped by the subsystem or pathway that their identifiers have in BiGG, VMH, KEGG or MetaCyc, so a group may be only a fragment of its pathway.

reaction | equation | compartment | EC | gene rule | PMID
GLUN: Glutaminase | L-Glutamine + H2O -> L-Glutamate + Ammonium | cytosol | 1.4.1.13, 1.4.7.1, 3.5.1.2, 3.5.1.38, 4.3.3.6, 6.3.4.2, 6.3.5.2, 6.3.5.4, 6.3.5.5 | k141_42_152 or k141_44_146 or k141_50_14 or k141_63_10 or k141_63_11 | -
GLUDC: Glutamate Decarboxylase | L-Glutamate + H+ -> 4-Aminobutanoate + CO2 | cytosol | 4.1.1.15 | k141_42_114 | -
GLUDxi: Glutamate dehydrogenase  NAD | L-Glutamate + H2O + NAD+ <-> 2-Oxoglutarate + H+ + NADH + Ammonium | cytosol | 1.4.1.2, 1.4.1.3, 1.4.1.4 | k141_27_37 | -
GLUDy: Glutamate dehydrogenase (NADP) | L-Glutamate + H2O + NADP+ <-> 2-Oxoglutarate + H+ + NADPH + Ammonium | cytosol | 1.4.1.13, 1.4.1.3, 1.4.1.4 | k141_27_37 or k141_44_146 or k141_63_179 | -
GLUSx: Glutamate synthase  NADH2 | 2-Oxoglutarate + L-Glutamine + H+ + NADH -> 2 L-Glutamate + NAD+ | cytosol | 1.4.1.14 | k141_44_146 or k141_63_124 | -
GLUSy: Glutamate synthase (NADPH) | 2-Oxoglutarate + L-Glutamine + H+ + NADPH -> 2 L-Glutamate + NADP+ | cytosol | 1.4.1.13 | k141_44_146 or k141_63_124 | -
GLUNpp: Glutaminase | L-Glutamine + H2O -> L-Glutamate + Ammonium | periplasm | 1.4.1.13, 1.4.7.1, 3.5.1.2, 3.5.1.38, 4.3.3.6, 6.3.4.2, 6.3.5.2, 6.3.5.4, 6.3.5.5 | k141_34_115 | -
UDPACGLP: UDP N acetylglucosamine diphosphorylase | N-Acetyl-D-glucosamine 1-phosphate + H+ + UTP <-> Diphosphate + UDP-N-acetyl-D-galactosamine | cytosol | 2.7.7.23 | - | -

Genes: k141_42_114, k141_27_37, k141_44_146, k141_63_179, k141_42_152, k141_50_14, k141_63_10, k141_63_11, k141_34_115, k141_63_124